Glycine, serine and threonine metabolism in Lacticaseibacillus paracasei subsp. paracasei ATCC 25302 = DSM 5622 = JCM 8130
Subsystem of Lactobacillus paracasei subsp. paracasei ATCC 25302 (Tjmoutinho/Lactobacillus), a genome-scale metabolic model of Lacticaseibacillus paracasei subsp. paracasei ATCC 25302 = DSM 5622 = JCM 8130. It holds 20 reactions and 22 genes.
The model file names no subsystems; reactions are grouped by the subsystem or pathway that their identifiers have in BiGG, VMH, KEGG or MetaCyc, so a group may be only a fragment of its pathway.

1. ATP:L-aspartate 4-phosphotransferase (rxn00337_c), EC 2.7.2.4
   ATP + L-Aspartate ⇌ ADP + 4-Phospho-L-aspartate  (cytosol)
   Genes: 525337_._3_._peg_._1286 or 525337_._3_._peg_._1773

2. L-Aspartate-4-semialdehyde:NADP+ oxidoreductase (phosphorylating) (rxn01643_c), EC 1.2.1.11
   NADPH + H+ + 4-Phospho-L-aspartate → NADP + Phosphate + L-Aspartate4-semialdehyde  (cytosol)
   Genes: 525337_._3_._peg_._1771 or 525337_._3_._peg_._1771

3. L-Homoserine:NAD+ oxidoreductase (rxn01301_c), EC 1.1.1.3
   NAD + L-Homoserine ⇌ NADH + H+ + L-Aspartate4-semialdehyde  (cytosol)
   Genes: 525337_._3_._peg_._1287 or 525337_._3_._peg_._1287

4. L-Homoserine:NADP+ oxidoreductase (rxn01302_c), EC 1.1.1.3
   NADP + L-Homoserine ⇌ NADPH + H+ + L-Aspartate4-semialdehyde  (cytosol)
   Genes: 525337_._3_._peg_._1287 or 525337_._3_._peg_._1287

5. ATP:(R)-glycerate 3-phosphotransferase (rxn01102_c), EC 2.7.1.31
   ATP + Glycerate ⇌ ADP + H+ + 3-Phosphoglycerate  (cytosol)
   Genes: 525337_._3_._peg_._2334

6. 3-Phospho-D-glycerate:NAD+ 2-oxidoreductase (rxn01101_c), EC 1.1.1.95
   NAD + 3-Phosphoglycerate ⇌ NADH + H+ + 3-Phosphonooxypyruvate  (cytosol)
   Genes: 525337_._3_._peg_._1013 or 525337_._3_._peg_._1119

7. D-Glycerate:NADP+ 2-oxidoreductase (rxn01013_c), EC 1.1.1.79, 1.1.1.81
   NADP + Glycerate ⇌ NADPH + H+ + Hydroxypyruvate  (cytosol)
   Genes: 525337_._3_._peg_._2681 or 525337_._3_._peg_._2681

8. D-Glycerate:NAD+ 2-oxidoreductase (rxn01011_c), EC 1.1.1.26, 1.1.1.29, 1.1.1.81
   NAD + Glycerate ⇌ NADH + H+ + Hydroxypyruvate  (cytosol)
   Genes: 525337_._3_._peg_._2681 or 525337_._3_._peg_._2681 or 525337_._3_._peg_._2681

9. ATP:L-homoserine O-phosphotransferase (rxn01300_c), EC 2.7.1.39
   ATP + L-Homoserine ⇌ ADP + H+ + O-Phospho-L-homoserine  (cytosol)
   Genes: 525337_._3_._peg_._1289

10. O-phospho-L-homoserine phosphate-lyase (adding water;L-threonine-forming) (rxn01069_c), EC 4.2.3.1, 4.2.99.2
   H2O + O-Phospho-L-homoserine → Phosphate + L-Threonine  (cytosol)
   Genes: 525337_._3_._peg_._1288

11. L-threonine ammonia-lyase (2-oxobutanoate-forming) (rxn00737_c), EC 4.3.1.19
   L-Threonine → NH3 + 2-Oxobutyrate  (cytosol)
   Genes: 525337_._3_._peg_._1606

12. L-Arginine:glycine amidinotransferase (rxn00404_c), EC 2.1.4.1
   Glycine + L-Arginine ⇌ Ornithine + Glycocyamine  (cytosol)
   Genes: 525337_._3_._peg_._2091

13. rxn12191 (rxn12191_c), EC 1.1.1.-, 1.1.1.1
   NADP + Choline ⇌ NADPH + H+ + Betaine aldehyde  (cytosol)
   Genes: 525337_._3_._peg_._1569 or 525337_._3_._peg_._2491

14. choline dehydrogenase (rxn10770_c), EC 1.1.1.1
   NAD + Choline ⇌ NADH + H+ + Betaine aldehyde  (cytosol)
   Genes: 525337_._3_._peg_._1569 or 525337_._3_._peg_._2491

15. L-cystathionine cysteine-lyase (deaminating; 2-oxobutanoate-forming) (rxn00742_c), EC 4.4.1.1
   H2O + Cystathionine → NH3 + L-Cysteine + 2-Oxobutyrate  (cytosol)
   Genes: 525337_._3_._peg_._2315

16. L-serine ammonia-lyase (rxn00165_c), EC 4.2.1.13, 4.3.1.17, 4.3.1.19
   L-Serine → NH3 + Pyruvate  (cytosol)
   Genes: 525337_._3_._peg_._263 and 525337_._3_._peg_._264

17. dihydrolipoylprotein:NAD+ oxidoreductase (rxn06493_c), EC 1.8.1.4
   NAD + Dihydrolipolprotein ⇌ NADH + H+ + Lipoylprotein  (cytosol)
   Genes: 525337_._3_._peg_._286 or 525337_._3_._peg_._286

18. 5,10-Methylenetetrahydrofolate:glycine hydroxymethyltransferase (rxn00692_c), EC 2.1.2.1
   H2O + Glycine + 5-10-Methylenetetrahydrofolate ⇌ L-Serine + Tetrahydrofolate  (cytosol)
   Genes: 525337_._3_._peg_._301

19. L-serine hydro-lyase [adding 1-C-(indol-3-yl)glycerol 3-phosphate; L-tryptophan and glyceraldehyde-3-phosphate-forming] (rxn01964_c), EC 4.2.1.20
   L-Serine + Indoleglycerol phosphate → H2O + L-Tryptophan + Glyceraldehyde3-phosphate  (cytosol)
   Genes: 525337_._3_._peg_._1796 and 525337_._3_._peg_._1797

20. S-aminomethyldihydrolipoylprotein:(6S)-tetrahydrofolate aminomethyltransferase (ammonia-forming) (rxn06600_c), EC 2.1.2.10
   Tetrahydrofolate + S-Aminomethyldihydrolipoylprotein → NH3 + 5-10-Methylenetetrahydrofolate + Dihydrolipolprotein  (cytosol)
   Genes: 525337_._3_._peg_._286 or 525337_._3_._peg_._745